De Novo Triacylglycerol Biosynthesis TG(15:0/16:0/20:1(11Z)) (SMP0016985, PW017860)

Organism: Homo sapiens
Category: Metabolite Pathway / Metabolic

Description
A triglyceride (TG, triacylglycerol, TAG, or triacylglyceride) is an ester derived from glycerol and three fatty acids. Triglycerides are the main constituents of body fat in humans and other animals, as well as vegetable fat. They are also present in the blood to enable the bidirectional transference of adipose fat and blood glucose from the liver, and are a major component of human skin oils. (Wikipedia) De novo biosynthesis of triglycerides is also known as the phosphatidic acid pathway, and it is mainly associated with the liver and adipose tissue. All membrane-localized enzymes are coloured dark green in the image. First, dihydroxyacetone phosphate (or glycerone phosphate) from glycolysis is used by the cytosolic enzyme glycerol-3-phosphate dehydrogenase [NAD(+)] to synthesize sn-glycerol 3-phosphate. Second, the mitochondrial outer membrane enzyme glycerol-3-phosphate acyltransferase esterifies an acyl-group to the sn-1 position of sn-glycerol 3-phosphate to form 1-acyl-sn-glycerol 3-phosphate (lysophosphatidic acid or LPA). The next three steps are localized to the endoplasmic reticulum membrane. The enzyme 1-acyl-sn-glycerol-3-phosphate acyltransferase converts LPA into phosphatidic acid (1,2-diacyl-sn-glycerol 3-phosphate) by esterifying an acyl-group to the sn-2 position of the glycerol backbone. Next, magnesium-dependent phosphatidate phosphatase catalyzes the conversion of phosphatidic acid into diacylglycerol. Last, the enzyme diacylglycerol O-acyltransferase synthesizes triacylglycerol from diacylglycerol and a fatty acyl-CoA.

Reactions and transport
1. NADH + Dihydroxyacetone phosphate + Hydrogen Ion => NAD + Glycerol 3-phosphate; catalyst: Glycerol-3-phosphate dehydrogenase [NAD(+)], cytoplasmic (GPD1)
2. Pentadecanoyl-CoA + Glycerol 3-phosphate => Coenzyme A + LPA(15:0/0:0); catalyst: Glycerol-3-phosphate acyltransferase 1, mitochondrial (GPAM)
3. Palmityl-CoA + LPA(15:0/0:0) => Coenzyme A + PA(15:0/16:0); catalyst: 1-acyl-sn-glycerol-3-phosphate acyltransferase alpha (AGPAT1)
4. Water + PA(15:0/16:0) => DG(15:0/16:0/0:0) + Phosphate; catalyst: Phosphatidate phosphatase LPIN1 (LPIN1)
5. DG(15:0/16:0/0:0) + Gondoyl-CoA => Coenzyme A + TG(15:0/16:0/20:1(11Z)); catalyst: Diacylglycerol O-acyltransferase 1 (DGAT1)

Linked pathways
Glycolysis via Dihydroxyacetone phosphate

Proteins
Glycerol-3-phosphate acyltransferase 1, mitochondrial (GPAM, Q9HCL2); Glycerol-3-phosphate dehydrogenase [NAD(+)], cytoplasmic (GPD1, P21695); 1-acyl-sn-glycerol-3-phosphate acyltransferase alpha (AGPAT1, Q99943); Diacylglycerol O-acyltransferase 1 (DGAT1, O75907); Phosphatidate phosphatase LPIN1 (LPIN1, Q14693)

Metabolites
Coenzyme A; DG(15:0/16:0/0:0); Dihydroxyacetone phosphate; Glycerol 3-phosphate; Gondoyl-CoA; Hydrogen Ion; LPA(15:0/0:0); NAD; NADH; PA(15:0/16:0); Palmityl-CoA; Pentadecanoyl-CoA; Phosphate; TG(15:0/16:0/20:1(11Z)); Water

References
PMID 18238778, PMID 21873652, PMID 16214399, PMID 8944226, PMID 24549054, PMID 7772607, PMID 14702039, PMID 17974005